AGORA2 Campylobacter jejuni subsp jejuni 1997 7: NAD metabolism
Organism: Campylobacter jejuni subsp jejuni 1997 7
11 reactions and 10 genes.

reaction | equation | compartment | EC | gene rule | PMID
NAD Kinase | ATP + NAD+ -> ADP + H+ + NADP+ | cytosol | 2.7.1.23 | CJE21_RS02445 | -
NAD kinase (dTTP) | dTTP + NAD+ -> dTDP + H+ + NADP+ | cytosol | 2.7.1.23 | CJE21_RS02445 | -
nicotinamide-nucleotide adenylyltransferase | ATP + H+ + NMN -> NAD+ + Diphosphate | cytosol | 2.7.7.1, 2.7.7.18 | CJE21_RS06240 | -
NMN phosphatase | ADP + H+ + NMN -> ATP + N-Ribosylnicotinamide | cytosol | 3.1.3.2 | CJE21_RS00660 | -
Purine-Nucleoside Phosphorylase | phosphate + N-Ribosylnicotinamide <-> H+ + Nicotinamide + alpha-D-Ribose 1-phosphate | cytosol | 2.4.2.-, 2.4.2.1 | WP_002855603.1 | -
nicotinamidase | H2O + Nicotinamide -> Nicotinate + Ammonium | cytosol | 3.5.1.19 | CJE21_RS02665 | -
NAPRTase | H+ + Nicotinate + 5-Phospho-alpha-D-ribose 1-diphosphate -> Nicotinate D-ribonucleotide + Diphosphate | cytosol | 2.4.2.11 | WP_002864197.1 or WP_002893963.1 or CJE21_RS06630 | -
Nicotinate-Nucleotide Adenylyltransferase | ATP + H+ + Nicotinate D-ribonucleotide -> Deamino-NAD+ + Diphosphate | cytosol | 2.7.7.1, 2.7.7.18 | 889223.3.392_4.peg | -
NAD Synthase (Glutamine-Hydrolysing) | ATP + Deamino-NAD+ + L-glutamine + H2O -> AMP + L-glutamate + H+ + NAD+ + Diphosphate | cytosol | 6.3.5.1 | WP_002857003.1 | -
Nicotinate-nucleotide dimethylbenzimidazole phosphoribosyltransferase | 5,6-Dimethylbenzimidazole + Nicotinate D-ribonucleotide -> N1-(5-Phospho-alpha-D-ribosyl)-5,6-dimethylbenzimidazole + H+ + Nicotinate | cytosol | 2.4.2.21 | - | -
nucleotide phosphatase | H+ + Nicotinate + alpha-D-Ribose 1-phosphate <-> Nicotinate D-ribonucleoside + phosphate | cytosol | 2.4.2.1 | WP_002855603.1 | -